AGORA2 Prevotella pleuritidis JCM 14110: Starch and sucrose metabolism
Organism: Prevotella pleuritidis JCM 14110
3 reactions and 3 genes.
Reactions are grouped by the subsystem they have in other AGORA2 strains.

1. glycogen phosphorylase
   Glycogen + hydrogenphosphate -> D-Glucose 1-phosphate  (cytoplasm)
   Genes: JCM14110_RS02675

2. Alpha-Glucosidase, EC 3.2.1.20
   Water + Maltose -> 2 D-glucose  (cytoplasm)
   Genes: JCM14110_RS10025

3. maltose O-acetyltransferase, EC 2.3.1.79
   Acetyl-CoA + Maltose <-> Acetyl-maltose + Coenzyme A  (cytoplasm)
   Genes: JCM14110_RS02485